Methionine and cysteine metabolism in Eubacterium rectale ERR1022482
Subsystem of AGORA2 Eubacterium rectale ERR1022482, a genome-scale metabolic model of Eubacterium rectale ERR1022482, version 2.01. It holds 14 reactions and 18 genes.

reaction | equation | compartment | EC | gene rule | PMID
AHCYSNS_r: S-adenosylhomocysteine nucleosidase reversible | S-Adenosyl-L-homocysteine + H2O ⇌ Adenine + S-Ribosyl-L-homocysteine | cytosol | 3.2.2.9 | (ERR1022482.contigs.RAST.CDS.281 or ERR1022482.contigs.RAST.CDS.598) and (ERR1022482.contigs.RAST.CDS.598 or ERR1022482.contigs.RAST.CDS.281) | -
RHCCE: S-ribosylhomocysteine cleavage enzyme | S-Ribosyl-L-homocysteine → 4,5-dihydroxy-2,3-pentanedione + L-homocysteine | cytosol | 4.4.1.21 | ERR1022482.contigs.RAST.CDS.599 | -
AHSERL3: O-Acetyl-L-homoserine acetate-lyase | O-Acetyl-L-homoserine + Reduced thioredoxin + thiosulfate(2-) ⇌ Acetate + H+ + L-homocysteine + Sulfite + Oxidized thioredoxin | cytosol | 2.5.1.49 | ERR1022482.contigs.RAST.CDS.933 or ERR1022482.contigs.RAST.CDS.1662 or ERR1022482.contigs.RAST.CDS.921 | -
CYSS3r: cysteine synthase (Thiosulfate) | O-Acetyl-L-serine + Reduced thioredoxin + thiosulfate(2-) ⇌ Acetate + L-cysteine + H+ + Sulfite + Oxidized thioredoxin | cytosol | 2.5.1.47 | ERR1022482.contigs.RAST.CDS.355 or ERR1022482.contigs.RAST.CDS.1458 | -
CYSDS: Cysteine Desulfhydrase | L-cysteine + H2O → Hydrogen sulfide + Ammonium + Pyruvate | cytosol | 4.4.1.1 | ERR1022482.contigs.RAST.CDS.2330 | -
AHSERL2: O-acetylhomoserine (thiol)-lyase | O-Acetyl-L-homoserine + Hydrogen sulfide → Acetate + H+ + L-homocysteine | cytosol | 2.5.1.49 | ERR1022482.contigs.RAST.CDS.921 or ERR1022482.contigs.RAST.CDS.1662 or ERR1022482.contigs.RAST.CDS.933 | -
METSr: 5-MethyltetrahydrofolateL-homocysteine S-methyltransferase | 5-Methyltetrahydrofolate + L-homocysteine ⇌ H+ + L-methionine + 5,6,7,8-Tetrahydrofolate | cytosol | 2.1.1.13 | ERR1022482.contigs.RAST.CDS.1664 | -
METAT: Methionine Adenosyltransferase | ATP + H2O + L-methionine → S-Adenosyl-L-methionine + phosphate + Diphosphate | cytosol | 2.5.1.6 | ERR1022482.contigs.RAST.CDS.621 or ERR1022482.contigs.RAST.CDS.3045 | -
CYSS: cysteine synthase | O-Acetyl-L-serine + Hydrogen sulfide → Acetate + L-cysteine + H+ | cytosol | 2.5.1.47 | ERR1022482.contigs.RAST.CDS.355 or ERR1022482.contigs.RAST.CDS.1458 | -
SHSL2: O-succinylhomoserine lyase (H2S), irreversible | Hydrogen sulfide + O-Succinyl-L-homoserine → H+ + L-homocysteine + Succinate | cytosol | 4.2.99.9 | ERR1022482.contigs.RAST.CDS.1662 or ERR1022482.contigs.RAST.CDS.921 or ERR1022482.contigs.RAST.CDS.933 | -
CYSTL: cystathionine b-lyase | L-cystathionine + H2O → L-homocysteine + Ammonium + Pyruvate | cytosol | 4.4.1.8 | ERR1022482.contigs.RAST.CDS.2330 | -
HSST: homoserine O-succinyltransferase | L-homoserine + Succinyl-CoA → CoA + O-Succinyl-L-homoserine | cytosol | 2.3.1.46 | ERR1022482.contigs.RAST.CDS.2637 | -
SERATi: Serine acetyltransferase (EC 2.3.1.30) | Acetyl-CoA + L-serine → O-Acetyl-L-serine + CoA | cytosol | 2.3.1.30 | ERR1022482.contigs.RAST.CDS.812 or ERR1022482.contigs.RAST.CDS.2895 or ERR1022482.contigs.RAST.CDS.322 | -
r0060: L-Serine Ammonia-Lyase Ec:4.3.1.17 | L-serine → Ammonium + Pyruvate | cytosol | 4.3.1.17 | ERR1022482.contigs.RAST.CDS.777 and ERR1022482.contigs.RAST.CDS.776 | -